Taurine and hypotaurine metabolism in Desulfomicrobium baculatum (strain DSM 4028 / VKM B-1378)
Subsystem of Path2Models BMID000000140392, a genome-scale metabolic model of Desulfomicrobium baculatum (strain DSM 4028 / VKM B-1378). It holds 4 reactions and 14 genes.
The model assigns no subsystems; reactions are grouped by the KEGG pathway of their KEGG reaction, so a group may be only a fragment of its pathway. Arrows are two-way because the pipeline did not curate directions.

1. L-Alanine:NAD+ oxidoreductase (deaminating), EC 1.4.1.1
   H2O + L-alanine zwitterion + NAD(+) ⇌ H(+) + NADH(2-) + NH4(+) + pyruvate  (intracellular)
   Genes: Dbac_3071 or MetaCyc_GI50_3136_MONOMER
   KEGG R00396

2. L-glutamate:NAD+ oxidoreductase (deaminating), EC 1.4.1.2, 1.4.1.3, 1.4.1.4
   H2O + NAD(+) + L-glutamate ⇌ H(+) + NADH(2-) + NH4(+) + 2-oxoglutarate  (intracellular)
   Genes: Dbac_3443 or Dbac_0597 or Dbac_0617 or Dbac_1371 or Dbac_1640 or Dbac_2987 or Dbac_3303
   KEGG R00243

3. acetyl-CoA:phosphate acetyltransferase, EC 2.3.1.8
   CoA + acetyl phosphate(2-) ⇌ acetyl-CoA(4-) + phosphate  (intracellular)
   Genes: Dbac_1048 or MetaCyc_GI50_2738_MONOMER or MetaCyc_GI50_1079_MONOMER
   KEGG R00230

4. ATP:acetate phosphotransferase, EC 2.7.2.1, 2.7.2.15
   acetyl phosphate(2-) + ADP ⇌ acetate + ATP  (intracellular)
   Genes: Dbac_1049 or MetaCyc_GI50_1080_MONOMER
   KEGG R00315